One subsystem of Lactobacillus agilis strain UMNLA6 (Tjmoutinho/Lactobacillus), a genome-scale metabolic model of Ligilactobacillus agilis: 4 reactions and 4 genes.
The model file names no subsystems; reactions are grouped by the subsystem or pathway that their identifiers have in BiGG, VMH, KEGG or MetaCyc, so a group may be only a fragment of its pathway.

- H2O + Cys-Gly <=> Glycine + L-Cysteine in the cytosol. L-cysteinylglycine dipeptidase (EC 3.4.11.1, 3.4.11.2, 3.4.11.23), encoded by 1601_._7_._peg_._917 or 1601_._7_._peg_._1221.
- ATP + L-Glutamate + L-Cysteine => ADP + Phosphate + H+ + gamma-Glutamylcysteine in the cytosol. L-Glutamate:L-cysteine gamma-ligase (ADP-forming) (EC 6.3.2.2), encoded by 1601_._7_._peg_._1801.
- L-Glutamate + Cys-Gly => H2O + GSH in the cytosol. glutathione gamma-glutamylaminopeptidase (EC 2.3.2.2, 3.4.19.13), no gene assigned.
- 2 GSH + H2S2O3 <=> H+ + Sulfite + Oxidized glutathione + H2S in the cytosol. Thiosulfate:thiol sulfurtransferase (EC 2.8.1.3), encoded by 1601_._7_._peg_._2103.

Genes: 1601_._7_._peg_._1801, 1601_._7_._peg_._917, 1601_._7_._peg_._1221, 1601_._7_._peg_._2103

Subsystem: Glutathione metabolism